Pathway: Cysteine and methionine metabolism - Achromobacter sp. AONIH1
KEGG pathway achr00270
Organism: Achromobacter sp. AONIH1 (Prokaryotes > Bacteria > Betaproteobacteria > Achromobacter)
Projected from a reference pathway through KEGG orthologs, so not all of it need apply to this organism.
Class: Metabolism > Amino acid metabolism

Cysteine and methionine are sulfur-containing amino acids. Cysteine is synthesized from serine through different pathways in different organism groups. In bacteria and plants, cysteine is converted from serine (via acetylserine) by transfer of hydrogen sulfide. In animals, methionine-derived homocysteine is used as sulfur source and its condensation product with serine (cystathionine) is converted to cysteine. Cysteine is metabolized to pyruvate in multiple routes. Methionine is an essential amino acid, which animals cannot synthesize. In bacteria and plants, methionine is synthesized from aspartate. S-Adenosylmethionine (SAM), synthesized from methionine and ATP, is a methyl group donor in many important transfer reactions including DNA methylation for regulation of gene expression. SAM may also be used to regenerate methionine in the methionine salvage pathway.

Cysteine biosynthesis, serine => cysteine (module M00021, complete in this genome):
Step 1: L-Serine <=> O-Acetyl-L-serine. L-Serine + Acetyl-CoA <=> O-Acetyl-L-serine + CoA (R00586, EC 2.3.1.30). Catalysed by serine O-acetyltransferase: C2U31_26040.
Step 2: O-Acetyl-L-serine + Hydrogen sulfide => L-Cysteine. O-Acetyl-L-serine + Hydrogen sulfide <=> L-Cysteine + Acetate (R00897, EC 2.5.1.47). Catalysed by cysteine synthase: C2U31_01955.

Methionine biosynthesis, aspartate => homoserine => methionine (module M00017, partly present):
Step 1: L-Aspartate => 4-Phospho-L-aspartate. ATP + L-Aspartate <=> ADP + 4-Phospho-L-aspartate (R00480, EC 2.7.2.4). Catalysed by aspartate kinase: C2U31_26320.
Step 2: 4-Phospho-L-aspartate => L-Aspartate 4-semialdehyde. L-Aspartate 4-semialdehyde + Orthophosphate + NADP+ <=> 4-Phospho-L-aspartate + NADPH + H+ (R02291, EC 1.2.1.11). Catalysed by aspartate-semialdehyde dehydrogenase: asd (C2U31_09425), asd (C2U31_24970).
Step 3: L-Aspartate 4-semialdehyde <=> L-Homoserine. L-Homoserine + NAD+ <=> L-Aspartate 4-semialdehyde + NADH + H+ (R01773, EC 1.1.1.3). Catalysed by homoserine dehydrogenase: C2U31_14995. Alternatively: L-Homoserine + NADP+ <=> L-Aspartate 4-semialdehyde + NADPH + H+ (R01775, EC 1.1.1.3). Catalysed by homoserine dehydrogenase: C2U31_14995.
Step 4: L-Homoserine <=> O-Succinyl-L-homoserine. Succinyl-CoA + L-Homoserine <=> CoA + O-Succinyl-L-homoserine (R01777, EC 2.3.1.46). Catalysed by homoserine O-acetyltransferase/O-succinyltransferase: C2U31_07165.
Step 5: O-Succinyl-L-homoserine => L-Cystathionine. Reaction R03260. No gene is listed for this step.
Step 6: From the product of step 3: L-Homoserine => O-Phospho-L-homoserine. Reaction R01771. No gene is listed for this step.
Step 7: O-Phospho-L-homoserine => L-Cystathionine. Reaction R13363. No gene is listed for this step.
Step 8: L-Cystathionine => L-Homocysteine. L-Cystathionine + H2O <=> L-Homocysteine + Ammonia + Pyruvate (R01286, EC 4.4.1.13). Catalysed by cysteine-S-conjugate beta-lyase: metC (C2U31_05565).
Step 9: L-Homocysteine => L-Methionine. 5-Methyltetrahydrofolate + L-Homocysteine <=> Tetrahydrofolate + L-Methionine (R00946, EC 2.1.1.13). Catalysed by 5-methyltetrahydrofolate--homocysteine methyltransferase: C2U31_07330. Alternatively: 5-Methyltetrahydropteroyltri-L-glutamate + L-Homocysteine <=> Tetrahydropteroyltri-L-glutamate + L-Methionine (R04405, EC 2.1.1.14). Catalysed by 5-methyltetrahydropteroyltriglutamate--homocysteine methyltransferase: C2U31_06145, C2U31_14860.

Methionine salvage pathway (module M00034, partly present):
Step 1: L-Methionine => S-Adenosyl-L-methionine. Orthophosphate + Diphosphate + S-Adenosyl-L-methionine <=> ATP + L-Methionine + H2O (R00177, EC 2.5.1.6). Catalysed by S-adenosylmethionine synthetase: C2U31_03600.
Step 2: S-Adenosyl-L-methionine => S-Adenosylmethioninamine. S-Adenosyl-L-methionine + H+ <=> S-Adenosylmethioninamine + CO2 (R00178, EC 4.1.1.50). Catalysed by S-adenosylmethionine decarboxylase: speD (C2U31_16155).
Step 3: S-Adenosylmethioninamine => 5'-Methylthioadenosine. S-Adenosylmethioninamine + Putrescine <=> 5'-Methylthioadenosine + Spermidine (R01920, EC 2.5.1.16). Catalysed by spermidine synthase: C2U31_06260, C2U31_16135.
Step 4: 5'-Methylthioadenosine => 5-Methylthio-D-ribose. Reaction R01401. No gene is listed for this step.
Step 5: 5-Methylthio-D-ribose => S-Methyl-5-thio-D-ribose 1-phosphate. Reaction R04143. No gene is listed for this step.
  Alternative to steps 4-5: 5'-Methylthioadenosine => S-Methyl-5-thio-D-ribose 1-phosphate. 5'-Methylthioadenosine + Orthophosphate <=> Adenine + S-Methyl-5-thio-D-ribose 1-phosphate (R01402, EC 2.4.2.28). Catalysed by purine-nucleoside/S-methyl-5'-thioadenosine phosphorylase / adenosine deaminase: C2U31_13625.
Step 6: S-Methyl-5-thio-D-ribose 1-phosphate => S-Methyl-5-thio-D-ribulose 1-phosphate. Reaction R04420. No gene is listed for this step.
Step 7: S-Methyl-5-thio-D-ribulose 1-phosphate => 2,3-Diketo-5-methylthiopentyl-1-phosphate. Reaction R07392. No gene is listed for this step.
Step 8: 2,3-Diketo-5-methylthiopentyl-1-phosphate => 2-Hydroxy-3-keto-5-methylthiopentenyl-1-phosphate. Reaction R07393. No gene is listed for this step.
Step 9: 2-Hydroxy-3-keto-5-methylthiopentenyl-1-phosphate => 1,2-Dihydroxy-5-(methylthio)pent-1-en-3-one. 2-Hydroxy-3-keto-5-methylthiopentenyl-1-phosphate + H2O <=> 1,2-Dihydroxy-5-(methylthio)pent-1-en-3-one + Orthophosphate (R07394, EC 3.1.3.87). Catalysed by 2-hydroxy-3-keto-5-methylthiopentenyl-1-phosphate phosphatase: C2U31_27255.
Step 10: 1,2-Dihydroxy-5-(methylthio)pent-1-en-3-one => 4-Methylthio-2-oxobutanoic acid. 1,2-Dihydroxy-5-(methylthio)pent-1-en-3-one + Oxygen <=> 4-Methylthio-2-oxobutanoic acid + Formate (R07364, EC 1.13.11.54). Catalysed by 1,2-dihydroxy-3-keto-5-methylthiopentene dioxygenase: C2U31_02305.
Step 11: 4-Methylthio-2-oxobutanoic acid => L-Methionine. 4-Methylthio-2-oxobutanoic acid + L-Glutamate <=> L-Methionine + 2-Oxoglutarate (R07396, EC 2.6.1.57). Catalysed by aromatic-amino-acid transaminase: C2U31_23850.

Methionine degradation (module M00035, partly present):
Step 1: L-Methionine => S-Adenosyl-L-methionine. Reaction R00177 (C2U31_03600), as in step 1 of module M00034.
Step 2: S-Adenosyl-L-methionine => S-Adenosyl-L-homocysteine. S-Adenosyl-L-methionine + DNA cytosine <=> S-Adenosyl-L-homocysteine + 5-Methylcytosine in DNA (R04858, EC 2.1.1.37). Catalysed by DNA (cytosine-5)-methyltransferase 1: C2U31_10060.
Step 3: S-Adenosyl-L-homocysteine => L-Homocysteine. S-Adenosyl-L-homocysteine + H2O <=> Adenosine + L-Homocysteine (R00192, EC 3.13.2.1). Catalysed by adenosylhomocysteinase: C2U31_03490.
Step 4: L-Serine + L-Homocysteine => L-Cystathionine. Reaction R01290. No gene is listed for this step.

Further reactions:
  L-Methionine => Methanethiol. L-Methionine + H2O <=> Methanethiol + Ammonia + 2-Oxobutanoate (R00654, EC 4.4.1.11). Catalysed by methionine-gamma-lyase: C2U31_16560, C2U31_22220.
  Methanethiol => L-Methionine. O-Acetyl-L-homoserine + Methanethiol <=> L-Methionine + Acetate (R00651, EC 2.5.1.49). Catalysed by O-acetylhomoserine (thiol)-lyase: C2U31_19465, C2U31_15455.
  1,2-Dihydroxy-5-(methylthio)pent-1-en-3-one => 3-(Methylthio)propanoate. 1,2-Dihydroxy-5-(methylthio)pent-1-en-3-one + Oxygen <=> 3-(Methylthio)propanoate + Formate + CO (R07363, EC 1.13.11.53). Catalysed by 1,2-dihydroxy-3-keto-5-methylthiopentene dioxygenase: C2U31_02305.
  L-Homoserine => O-Acetyl-L-homoserine. Acetyl-CoA + L-Homoserine <=> CoA + O-Acetyl-L-homoserine (R01776, EC 2.3.1.31). Catalysed by homoserine O-acetyltransferase/O-succinyltransferase: C2U31_07165.
  O-Acetyl-L-homoserine => L-Homocysteine. O-Acetyl-L-homoserine + Hydrogen sulfide <=> L-Homocysteine + Acetate (R01287, EC 2.5.1.49). Catalysed by O-acetylhomoserine (thiol)-lyase: C2U31_19465, C2U31_15455.
  O-Acetyl-L-homoserine => L-Homocysteine. O-Acetyl-L-homoserine + Thiosulfate + Thioredoxin + H+ <=> L-Homocysteine + Sulfite + Thioredoxin disulfide + Acetate (R02026). Catalysed by O-acetylhomoserine (thiol)-lyase: C2U31_19465, C2U31_15455.
  2-Oxobutanoate <=> (S)-2-Aminobutanoate. (S)-2-Aminobutanoate + 2-Oxoglutarate <=> 2-Oxobutanoate + L-Glutamate (R10991, EC 2.6.1.42). Catalysed by branched-chain amino acid aminotransferase: C2U31_12605, C2U31_09855.
  (S)-2-Aminobutanoate => gamma-L-Glutamyl-L-2-aminobutyrate. ATP + L-Glutamate + (S)-2-Aminobutanoate <=> ADP + Orthophosphate + gamma-L-Glutamyl-L-2-aminobutyrate (R10993, EC 6.3.2.2). Catalysed by glutamate---cysteine ligase: C2U31_07110.
  gamma-L-Glutamyl-L-2-aminobutyrate => Ophthalmate. ATP + gamma-L-Glutamyl-L-2-aminobutyrate + Glycine <=> ADP + Orthophosphate + Ophthalmate (R10994, EC 6.3.2.3). Catalysed by glutathione synthase: C2U31_16830.
  L-Cysteine <=> Pyruvate. L-Cysteine + H2O <=> Hydrogen sulfide + Pyruvate + Ammonia (R00782, EC 4.4.1.13). Catalysed by cysteine-S-conjugate beta-lyase: metC.
  3-Sulfino-L-alanine => 3-Sulfinylpyruvate. 3-Sulfino-L-alanine + 2-Oxoglutarate <=> 3-Sulfinylpyruvate + L-Glutamate (R02619, EC 2.6.1.1). Catalysed by aspartate aminotransferase: C2U31_07800, C2U31_05205.
  Mercaptopyruvate => 3-Mercaptolactate. 3-Mercaptolactate + NAD+ <=> Mercaptopyruvate + NADH + H+ (R03104, EC 1.1.1.27). Catalysed by L-lactate dehydrogenase: C2U31_03120.
  Mercaptopyruvate => Pyruvate. Mercaptopyruvate + Thioredoxin <=> Hydrogen sulfide + Pyruvate + Thioredoxin disulfide (R03105, EC 2.8.1.2). Catalysed by thiosulfate/3-mercaptopyruvate sulfurtransferase: C2U31_14600, C2U31_19685.
  L-Cysteine <=> Mercaptopyruvate. L-Cysteine + 2-Oxoglutarate <=> Mercaptopyruvate + Glutamate (R00896, EC 2.6.1.1). Catalysed by aspartate aminotransferase: C2U31_07800, C2U31_05205.
  L-Cysteate <=> 3-Sulfopyruvate. L-Cysteate + 2-Oxoglutarate <=> 3-Sulfopyruvate + L-Glutamate (R02433, EC 2.6.1.1). Catalysed by aspartate aminotransferase: C2U31_07800, C2U31_05205.
  L-Cystine => Thiocysteine. L-Cystine + H2O <=> Pyruvate + Ammonia + Thiocysteine (R02408, EC 4.4.1.13). Catalysed by cysteine-S-conjugate beta-lyase: metC.
  L-Serine => Dehydroalanine. L-Serine <=> Dehydroalanine + H2O (R00590, EC 4.3.1.17). Catalysed by L-serine dehydratase: C2U31_14550, C2U31_15395.
  O-Phospho-L-serine <=> 3-Phosphonooxypyruvate. O-Phospho-L-serine + 2-Oxoglutarate <=> 3-Phosphonooxypyruvate + L-Glutamate (R04173, EC 2.6.1.52). Catalysed by phosphoserine aminotransferase: C2U31_14165.
  3-Phosphonooxypyruvate <=> 3-Phospho-D-glycerate. 3-Phospho-D-glycerate + NAD+ <=> 3-Phosphonooxypyruvate + NADH + H+ (R01513, EC 1.1.1.95). Catalysed by D-3-phosphoglycerate dehydrogenase / 2-oxoglutarate reductase: C2U31_07220, C2U31_21940, C2U31_22665.
  O-Phospho-L-serine => L-Cysteine. O-Phospho-L-serine + Hydrogen sulfide <=> L-Cysteine + Orthophosphate (R07274, EC 2.5.1.47). Catalysed by cysteine synthase: C2U31_01955.
  1-Aminocyclopropane-1-carboxylate => 2-Oxobutanoate. 1-Aminocyclopropane-1-carboxylate + H2O <=> 2-Oxobutanoate + Ammonia (R00997, EC 3.5.99.7). Catalysed by 1-aminocyclopropane-1-carboxylate deaminase: C2U31_13530.
  O-Acetyl-L-serine => S-Sulfo-L-cysteine. O-Acetyl-L-serine + Thiosulfate <=> S-Sulfo-L-cysteine + Acetate (R03132, EC 2.5.1.144). Catalysed by S-sulfo-L-cysteine synthase (O-acetyl-L-serine-dependent): C2U31_14230.
  L-Methionine S-oxide => L-Methionine. L-Methionine + Thioredoxin disulfide + H2O <=> L-Methionine S-oxide + Thioredoxin (R02025, EC 1.8.4.14). Catalysed by L-methionine (R)-S-oxide reductase: C2U31_04055.
  (S)-3-Sulfolactate <=> 3-Sulfopyruvate. (S)-3-Sulfolactate + NAD+ <=> 3-Sulfopyruvate + NADH + H+ (R05693, EC 1.1.1.310). Catalysed by (S)-sulfolactate dehydrogenase: C2U31_07140.
  (2R)-3-Sulfolactate <=> 3-Sulfopyruvate. (2R)-3-Sulfolactate + NAD+ <=> 3-Sulfopyruvate + NADH + H+ (R07136, EC 1.1.1.37). Catalysed by malate dehydrogenase: C2U31_13405.
  (2R)-3-Sulfolactate <=> 3-Sulfopyruvate. (2R)-3-Sulfolactate + NADP+ <=> 3-Sulfopyruvate + NADPH + H+ (R07137, EC 1.1.1.338). Catalysed by (2R)-3-sulfolactate dehydrogenase (NADP+): C2U31_07135.
  (2R)-3-Sulfolactate => HSO3- + Pyruvate. (2R)-3-Sulfolactate <=> Pyruvate + HSO3- (R07633, EC 4.4.1.24). Catalysed by (2R)-sulfolactate sulfo-lyase subunit alpha: C2U31_07155; (2R)-sulfolactate sulfo-lyase subunit beta: C2U31_07150.

Compounds on the reference map, across all species:
S-Adenosyl-L-methionine; S-Adenosyl-L-homocysteine; Pyruvate; L-Alanine; L-Aspartate; Glutathione; Sulfate; L-Serine; L-Methionine; Sulfite; L-Cysteine; 2-Oxobutanoate; L-Homocysteine; 5'-Methylthioadenosine; 3-Phospho-D-glycerate; L-Homoserine; Hydrogen sulfide; Methanethiol; L-Aspartate 4-semialdehyde; L-Cystine; L-Cysteate; 3-Sulfino-L-alanine; D-Cysteine; Mercaptopyruvate; O-Acetyl-L-serine; O-Phospho-L-serine; O-Acetyl-L-homoserine; O-Phospho-L-homoserine; O-Succinyl-L-homoserine; S-Adenosylmethioninamine; 4-Methylthio-2-oxobutanoic acid; 1-Aminocyclopropane-1-carboxylate; L-Homocystine; Thiocysteine; Dehydroalanine; L-Cystathionine; (S)-2-Aminobutanoate; L-Methionine S-oxide; 4-Phospho-L-aspartate; 5-Methylthio-D-ribose; N-Formylmethionine; 3-Phosphonooxypyruvate; S-Inosyl-L-homocysteine; S-Ribosyl-L-homocysteine; S-Methyl-5-thio-D-ribose 1-phosphate; S-Methyl-5-thio-D-ribulose 1-phosphate; Nicotianamine; Aminoacyl-L-methionine; S-Glutathionyl-L-cysteine; 3-Sulfinylpyruvate; 3-Sulfopyruvate; 3-Mercaptolactate; S-Sulfo-L-cysteine; Ethylene; 3-(Methylthio)propanoate; Sulfur dioxide; 1-Deoxy-D-xylulose 5-phosphate; HSO3-; (S)-3-Sulfolactate; (2R)-3-Sulfolactate; 1,2-Dihydroxy-5-(methylthio)pent-1-en-3-one; 2,3-Diketo-5-methylthiopentyl-1-phosphate; 2-Hydroxy-3-keto-5-methylthiopentenyl-1-phosphate; N-Acyl-L-homoserine lactone; 5'-S-Methyl-5'-thioinosine; gamma-L-Glutamyl-L-2-aminobutyrate; Ophthalmate; S-Methyl-1-thio-D-xylulose 5-phosphate

Modules complete in this genome:
  Cysteine biosynthesis, serine => cysteine (M00021)

Related pathways:
  Glycolysis / Gluconeogenesis; Alanine, aspartate and glutamate metabolism; Glycine, serine and threonine metabolism; Valine, leucine and isoleucine biosynthesis; Taurine and hypotaurine metabolism; Glutathione metabolism; Pyruvate metabolism; Propanoate metabolism; Pantothenate and CoA biosynthesis; Terpenoid backbone biosynthesis; Sulfur metabolism
